serotonin degradation in Ectocarpus
Subsystem of phaeogem Ectocarpus sp6 SP, a genome-scale metabolic model of Ectocarpus. It holds 7 reactions and 45 genes.

1. serotonin sulfotransferase
   serotonin + 3'-phosphoadenylyl-sulfate -> adenosine 3',5'-bisphosphate + serotonin O-sulfate + H+  (cytosol)
   Genes: (Ecto_sp6_S_contig52_13666_1 and Ecto_sp6_S_contig52_13671_1) or (Ecto_sp6_S_contig39_11146_1) or (Ecto_sp6_S_contig4_11298_1) or (Ecto_sp6_S_contig52_13670_1 and Ecto_sp6_S_contig33_9849_1)

2. 5-Hydroxytryptamine:oxygen
   serotonin + dioxygen + H2O -> 5-hydroxyindole acetaldehyde + ammonium + hydrogen peroxide  (cytosol)
   Genes: Ecto_sp6_S_contig10_431_1

3. RXN-10779
   L-cysteine + 5-hydroxyindole acetaldehyde <-> 5-hydroxyindole thiazolidine carboxylate + H2O + H+  (cytosol)

4. 5-Hydroxyindoleacetaldehyde:NAD+ oxidoreductase
   5-hydroxyindole acetaldehyde + NAD+ + H2O -> 5-hydroxyindole acetate + NADH + 2 H+  (cytosol)
   Genes: (Ecto_sp6_S_contig41_11987_1 and Ecto_sp6_S_contig41_11986_1) or (Ecto_sp6_S_contig2_6023_1 and Ecto_sp6_S_contig305_9334_1 and Ecto_sp6_S_contig305_9333_1) or (Ecto_sp6_S_contig68_15735_1) or (Ecto_sp6_S_contig119_1905_1) or (Ecto_sp6_S_contig34_10106_1) or (Ecto_sp6_S_contig49_12975_1) or (Ecto_sp6_S_contig31_9420_1) or (Ecto_sp6_S_contig17_4811_1)

5. 5-hydroxytryptophol dehydrogenase
   5-hydroxyindole acetaldehyde + NADH + H+ -> 5-hydroxytryptophol + NAD+  (cytosol)
   Genes: (Ecto_sp6_S_contig24_7471_1) or (Ecto_sp6_S_contig309_9354_1 and Ecto_sp6_S_contig83_17520_1) or (Ecto_sp6_S_contig146_3846_1) or (Ecto_sp6_S_contig13_2835_1) or (Ecto_sp6_S_contig100_725_1)

6. 5-hydroxytryptophol sulfotransferase
   5-hydroxytryptophol + 3'-phosphoadenylyl-sulfate -> adenosine 3',5'-bisphosphate + H+ + 5-hydroxytryptophol sulfate  (cytosol)
   Genes: (Ecto_sp6_S_contig52_13666_1 and Ecto_sp6_S_contig52_13671_1) or (Ecto_sp6_S_contig39_11146_1) or (Ecto_sp6_S_contig4_11298_1) or (Ecto_sp6_S_contig52_13670_1 and Ecto_sp6_S_contig33_9849_1)

7. 5-hydroxytryptophol UDP-glucuronosyltransferase
   UDP-α-D-glucuronate + 5-hydroxytryptophol -> 5-hydroxytryptophol glucuronide + UDP + H+  (cytosol)
   Genes: (Ecto_sp6_S_contig67_15607_1) or (Ecto_sp6_S_contig2_5736_1 and Ecto_sp6_S_contig19_5440_1) or (Ecto_sp6_S_contig31_9437_1) or (Ecto_sp6_S_contig86_17772_1 and Ecto_sp6_S_contig110_1452_1 and Ecto_sp6_S_contig86_17766_1 and Ecto_sp6_S_contig86_17773_1 and Ecto_sp6_S_contig86_17769_1) or (Ecto_sp6_S_contig10_506_1) or (Ecto_sp6_S_contig33_9902_1) or (Ecto_sp6_S_contig13_2721_1) or (Ecto_sp6_S_contig147_3876_1) or (Ecto_sp6_S_contig71_16265_1) or (Ecto_sp6_S_contig17_4817_1) or (Ecto_sp6_S_contig49_13028_1) or (Ecto_sp6_S_contig3_8779_1) or (Ecto_sp6_S_contig82_17476_1) or (Ecto_sp6_S_contig221_6985_1 and Ecto_sp6_S_contig155_4284_1) or (Ecto_sp6_S_contig1_85_1)

Genes: Ecto_sp6_S_contig52_13666_1, Ecto_sp6_S_contig52_13671_1, Ecto_sp6_S_contig39_11146_1, Ecto_sp6_S_contig4_11298_1, Ecto_sp6_S_contig52_13670_1, Ecto_sp6_S_contig33_9849_1, Ecto_sp6_S_contig10_431_1, Ecto_sp6_S_contig41_11987_1, Ecto_sp6_S_contig41_11986_1, Ecto_sp6_S_contig2_6023_1, Ecto_sp6_S_contig305_9334_1, Ecto_sp6_S_contig305_9333_1, Ecto_sp6_S_contig68_15735_1, Ecto_sp6_S_contig119_1905_1, Ecto_sp6_S_contig34_10106_1, Ecto_sp6_S_contig49_12975_1, Ecto_sp6_S_contig31_9420_1, Ecto_sp6_S_contig17_4811_1, Ecto_sp6_S_contig24_7471_1, Ecto_sp6_S_contig309_9354_1, Ecto_sp6_S_contig83_17520_1, Ecto_sp6_S_contig146_3846_1, Ecto_sp6_S_contig13_2835_1, Ecto_sp6_S_contig100_725_1, Ecto_sp6_S_contig67_15607_1, Ecto_sp6_S_contig2_5736_1, Ecto_sp6_S_contig19_5440_1, Ecto_sp6_S_contig31_9437_1, Ecto_sp6_S_contig86_17772_1, Ecto_sp6_S_contig110_1452_1, Ecto_sp6_S_contig86_17766_1, Ecto_sp6_S_contig86_17773_1, Ecto_sp6_S_contig86_17769_1, Ecto_sp6_S_contig10_506_1, Ecto_sp6_S_contig33_9902_1, Ecto_sp6_S_contig13_2721_1, Ecto_sp6_S_contig147_3876_1, Ecto_sp6_S_contig71_16265_1, Ecto_sp6_S_contig17_4817_1, Ecto_sp6_S_contig49_13028_1, Ecto_sp6_S_contig3_8779_1, Ecto_sp6_S_contig82_17476_1, Ecto_sp6_S_contig221_6985_1, Ecto_sp6_S_contig155_4284_1, Ecto_sp6_S_contig1_85_1